Bifidobacterium_pseudolongum (ChildrenGutMicrobialGEMs): Starch and sucrose metabolism
Organism: Bifidobacterium pseudolongum
6 reactions.

reaction | equation | compartment | EC | gene rule | PMID
Maltose alpha-D-glucosylmutase | Maltose <=> TRHL | cyrosol | 5.4.99.16 | - | -
Sucrose:orthophosphate alpha-D-glucosyltransferase | H+ + Phosphate + Sucrose <=> Glucose-1-phosphate + D-Fructose | cyrosol | 2.4.1.7 | - | -
Sucrose 6-phosphate fructohydrolase | H2O + 6-Phosphosucrose <=> D-Fructose + D-glucose-6-phosphate | cyrosol | 3.2.1.26 | - | -
beta-D-Glucoside glucohydrolase | H2O + CELB => 2 beta-D-Glucose | cyrosol | 3.2.1.21 | - | -
alpha-D-Glucoside glucohydrolase | H2O + Maltose => 2 D-Glucose | cyrosol | 3.2.1.20 | - | -
UDPglucose:D-fructose-6-phosphate 2-alpha-D-glucosyltransferase | UDP + 6-Phosphosucrose => D-fructose-6-phosphate + UDP-glucose | cyrosol | 2.4.1.14 | unknown gene | -